A KEGG organism pathway
Organism: Yersinia pestis Shasta (Prokaryotes > Bacteria > Enterobacteria > Yersinia)
Projected from a reference pathway through KEGG orthologs, so not all of it need apply to this organism.

[Reactions]
  L-Leucine <=> 4-Methyl-2-oxopentanoate. L-Leucine + 2-Oxoglutarate <=> 4-Methyl-2-oxopentanoate + L-Glutamate (R01090, EC 2.6.1.42). Catalysed by branched-chain amino acid aminotransferase: ilvE (BZ15_3813).
  Enzyme N6-(dihydrolipoyl)lysine => Enzyme N6-(lipoyl)lysine. Enzyme N6-(dihydrolipoyl)lysine + NAD+ <=> Enzyme N6-(lipoyl)lysine + NADH + H+ (R07618, EC 1.8.1.4). Catalysed by dihydrolipoyl dehydrogenase: lpdA (BZ15_105), BZ15_3788.
  2-Methylbut-2-enoyl-CoA => (2S,3S)-3-Hydroxy-2-methylbutanoyl-CoA. (2S,3S)-3-Hydroxy-2-methylbutanoyl-CoA <=> 2-Methylbut-2-enoyl-CoA + H2O (R04204, EC 4.2.1.17). Catalysed by 3-hydroxyacyl-CoA dehydrogenase / enoyl-CoA hydratase / 3-hydroxybutyryl-CoA epimerase: fadJ (BZ15_778); 3-hydroxyacyl-CoA dehydrogenase / enoyl-CoA hydratase / 3-hydroxybutyryl-CoA epimerase / enoyl-CoA isomerase: fadB (BZ15_3950).
  (2S,3S)-3-Hydroxy-2-methylbutanoyl-CoA <=> 2-Methylacetoacetyl-CoA. (2S,3S)-3-Hydroxy-2-methylbutanoyl-CoA + NAD+ <=> 2-Methylacetoacetyl-CoA + NADH + H+ (R04203, EC 1.1.1.35). Catalysed by 3-hydroxyacyl-CoA dehydrogenase / enoyl-CoA hydratase / 3-hydroxybutyryl-CoA epimerase: fadJ; 3-hydroxyacyl-CoA dehydrogenase / enoyl-CoA hydratase / 3-hydroxybutyryl-CoA epimerase / enoyl-CoA isomerase: fadB.
  2-Methylacetoacetyl-CoA => Propanoyl-CoA + Acetyl-CoA. Propanoyl-CoA + Acetyl-CoA <=> CoA + 2-Methylacetoacetyl-CoA (R00927, EC 2.3.1.16). Catalysed by acetyl-CoA acyltransferase: fadA (BZ15_3949), fadI (BZ15_779).
  Acetyl-CoA <=> Acetoacetyl-CoA. 2 Acetyl-CoA <=> CoA + Acetoacetyl-CoA (R00238, EC 2.3.1.16). Catalysed by acetyl-CoA acyltransferase: fadA, fadI.
  Acetyl-CoA + Acetoacetyl-CoA => (S)-3-Hydroxy-3-methylglutaryl-CoA. (S)-3-Hydroxy-3-methylglutaryl-CoA + CoA <=> Acetyl-CoA + H2O + Acetoacetyl-CoA (R01978, EC 2.3.3.10). Catalysed by hydroxymethylglutaryl-CoA synthase: BZ15_2095.
  2-Methylprop-2-enoyl-CoA => (S)-3-Hydroxyisobutyryl-CoA. 2-Methylprop-2-enoyl-CoA + H2O <=> (S)-3-Hydroxyisobutyryl-CoA (R04224, EC 4.2.1.17). Catalysed by 3-hydroxyacyl-CoA dehydrogenase / enoyl-CoA hydratase / 3-hydroxybutyryl-CoA epimerase: fadJ; 3-hydroxyacyl-CoA dehydrogenase / enoyl-CoA hydratase / 3-hydroxybutyryl-CoA epimerase / enoyl-CoA isomerase: fadB.
  3-Methylcrotonyl-CoA <=> 3-Hydroxyisovaleryl-CoA. 3-Hydroxyisovaleryl-CoA <=> 3-Methylcrotonyl-CoA + H2O (R04137, EC 4.2.1.17). Catalysed by 3-hydroxyacyl-CoA dehydrogenase / enoyl-CoA hydratase / 3-hydroxybutyryl-CoA epimerase: fadJ; 3-hydroxyacyl-CoA dehydrogenase / enoyl-CoA hydratase / 3-hydroxybutyryl-CoA epimerase / enoyl-CoA isomerase: fadB.
  L-Valine <=> 3-Methyl-2-oxobutanoic acid. L-Valine + 2-Oxoglutarate <=> 3-Methyl-2-oxobutanoic acid + L-Glutamate (R01214, EC 2.6.1.42). Catalysed by branched-chain amino acid aminotransferase: ilvE.
  2-Methyl-3-oxopropanoate => Propanoyl-CoA. 2-Methyl-3-oxopropanoate + CoA + NAD+ <=> Propanoyl-CoA + CO2 + NADH + H+ (R00922, EC 1.2.1.27). Catalysed by malonate-semialdehyde dehydrogenase (acetylating) / methylmalonate-semialdehyde dehydrogenase: mmsA (BZ15_961).
  L-Isoleucine <=> (S)-3-Methyl-2-oxopentanoic acid. L-Isoleucine + 2-Oxoglutarate <=> (S)-3-Methyl-2-oxopentanoic acid + L-Glutamate (R02199, EC 2.6.1.42). Catalysed by branched-chain amino acid aminotransferase: ilvE.

This pathway is Valine, leucine and isoleucine degradation - Yersinia pestis Shasta.
KEGG pathway ypv00280
Class: Metabolism > Amino acid metabolism
